L-histidine degradation I in Bacteroides fragilis YCH46
Subsystem of Generated by homology with MetaCyc database (JunGeng/Microbiota-D3), a genome-scale metabolic model of Bacteroides fragilis YCH46. It holds 3 reactions and 3 genes.

1. histidase (HISTIDINE-AMMONIA-LYASE-RXN), EC 4.3.1.3
   L-histidine => ammonium + urocanate  (system)
   Genes: YP_101420.1

2. urocanase (UROCANATE-HYDRATASE-RXN), EC 4.2.1.49
   urocanate + H2O => 4-imidazolone-5-propanoate  (system)
   Genes: YP_101424.1

3. imidazolone-5-propionate hydrolase;imidazole propionase;imidazolonepropionase (IMIDAZOLONEPROPIONASE-RXN), EC 3.5.2.7
   4-imidazolone-5-propanoate + H2O => N-formimino-L-glutamate  (system)
   Genes: YP_101422.1
   Evidence: PMID 16990261